One subsystem of 1249650.3 (emmamglass/PATHGENN), a genome-scale metabolic model of Ehrlichia chaffeensis str. West Paces: 10 reactions and 6 genes.
The model file names no subsystems; reactions are grouped by the subsystem or pathway that their identifiers have in BiGG, VMH, KEGG or MetaCyc, so a group may be only a fragment of its pathway.
Identifiers like cis:CINS_0951 are KEGG genes, often of other species, which seem to stand in for this genome's matching genes.

reaction | equation | compartment | EC | gene rule | PMID
Aminodeoxychorismate Synthase | L-Glutamine + Chorismate <-> L-Glutamate + ADC | cytosol | 2.6.1.85 | cis:CINS_0951 | -
7,8-dihydrofolate synthetase | Dihydropteroate + ATP + L-Glutamate -> Dihydrofolate + ADP + Phosphate + H+ | cytosol | 6.3.2.12, 6.3.2.17 | ech:ECH_0702 | -
Dihydroneopterin Aldolase | Dihydroneopterin <-> Glycolaldehyde + 6-hydroxymethyl dihydropterin | cytosol | 4.1.2.25 | ech:ECH_0642 | -
2-Amino-4-hydroxy-6-hydroxymethyl-7,8-dihydropteridine:4- | 6-hydroxymethyl dihydropterin + ABEE <-> H2O + Dihydropteroate | cytosol | 2.5.1.15 | ech:ECH_0381 | -
2-amino-4-hydroxy-6-hydroxymethyldihydropteridine diphosphokinase | ATP + 6-hydroxymethyl dihydropterin <-> AMP + 2 H+ + 2-Amino-4-hydroxy-6-hydroxymethyl-7-8-dihydropteridinediphosphate | cytosol | 2.7.6.3 | ech:ECH_0350 | -
(2-amino-4-hydroxy-7,8-dihydropteridin-6-yl)methyl-diphosphate:4-aminobenzoate 2-amino-4-hydroxydihydropteridine-6-methenyltransferase | ABEE + 2-Amino-4-hydroxy-6-hydroxymethyl-7-8-dihydropteridinediphosphate -> PPi + Dihydropteroate | cytosol | 2.5.1.15 | ech:ECH_0381 | -
Gtp 8,9-Hydrolase | H2O + GTP -> Formamidopyrimidine nucleoside triphosphate + H+ | cytosol | 3.5.4.16 | ech:ECH_0651 | -
Formamidopyrimidine Nucleoside Triphosphate Amidohydrolase | H2O + Formamidopyrimidine nucleoside triphosphate <-> 2,5-Diaminopyrimidine nucleoside triphosphate + Formate + H+ | cytosol | 3.5.4.16 | ech:ECH_0651 | -
2,5-Diaminopyrimidine Nucleoside Triphosphate Mutase | 2,5-Diaminopyrimidine nucleoside triphosphate <-> 2,5-Diamino-6-(5'-triphosphoryl-3',4'-trihydroxy-2'-oxopentyl)- amino-4-oxopyrimidine | cytosol | 3.5.4.16 | ech:ECH_0651 | -
2-Amino-4-Hydroxy-6-(Erythro-1,2,3-Trihydroxypropyl) Dihydropteridine Triphosphate Hydrolase | 2,5-Diamino-6-(5'-triphosphoryl-3',4'-trihydroxy-2'-oxopentyl)- amino-4-oxopyrimidine -> 7,8-Dihydroneopterin 3'-triphosphate + H2O | cytosol | 3.5.4.16 | ech:ECH_0651 | -

Subsystem: Folate biosynthesis